Sphingolipid metabolism in Escherichia coli APEC O1
Subsystem of AGORA2 Escherichia coli APEC O1, a genome-scale metabolic model of Escherichia coli APEC O1, version 2.01. It holds 13 reactions and 8 genes.

1. N-Acetyl-D-galactosaminyl-(N-acetylneuraminyl)-D-galactosyl-D-glucosylceramide Hydrolase (AGAGGCERH)
   N-Acetyl-D-galactosaminyl-1,4-beta-N-acetylneuraminyl-2,3-alpha-D- galactosyl-1,4-beta-D-glucosylceramide + Water ⇌ N-acetylneuraminate + GA2  (cytosol)
   Genes: WP_000871492.1

2. (N-Acetylneuraminyl)-D-galactosyl-D-glucosylceramide hydrolase (DGALGCH)
   beta-D-Galactosyl-1,4-beta-D-glucosylceramide + N-acetylneuraminate ⇌ alpha-N-acetylneuraminosyl-(2->3)-beta-D-galactosyl-(1->4)-beta-D-glucosylceramide(1-) + Water  (cytosol)
   Genes: WP_000871492.1

3. beta-D-Galactosyl-1,4-beta-D-glucosylceramide galactohydrolase (BGBGCGH)
   beta-D-Galactosyl-1,4-beta-D-glucosylceramide + Water ⇌ D-Galactose + D-glucosyl-N-acylsphingosine  (cytosol)
   Genes: APECO1_RS01825 or WP_000177871.1

4. beta-D-Galactosyl-1,4-beta-D-glucosylceramide galactohydrolase (BGSLGCGH)
   beta-D-Galactosyl-1,4-beta-D-glucosylceramide + Water ⇌ beta D-Galactose + D-glucosyl-N-acylsphingosine  (cytosol)
   Genes: APECO1_RS01825 or WP_000177871.1

5. Phosphatidate Phosphatase (HMR_0767), EC 3.1.3.4
   ceramide 1-phosphate(2-) + Water → N-acylsphingosine + hydrogenphosphate  (cytosol)
   Genes: WP_001298457.1

6. Sphingomyelin Synthase (Homo Sapiens) (SMS)
   N-acylsphingosine + Phosphatidylcholine → diglyceride + sphingomyelin betaine  (cytosol)
   Genes: WP_000461633.1
   MetaNetX MNXR104453

7. Sphingomyelin Phosphodiesterase (HMR_0795), EC 3.1.4.12
   Water + sphingomyelin betaine → choline phosphate(1-) + N-acylsphingosine + proton  (cytosol)
   Genes: APECO1_RS24510

8. S-Adenosyl-L-Methionine:Phosphodimethylethanolamine N-Methyltransferase (r0789), EC 2.1.1.103
   Phosphodimethylethanolamine + S-Adenosyl-L-methionine ⇌ S-Adenosyl-L-homocysteine + choline phosphate(1-)  (cytosol)
   Genes: WP_000139096.1
   KEGG R06869; MetaNetX MNXR105386

9. S-Adenosyl-L-Methionine:Methylethanolamine Phosphate N-Methyltransferase (r0788), EC 2.1.1.103
   N-methylethanolaminium phosphate(1-) + S-Adenosyl-L-methionine ⇌ Phosphodimethylethanolamine + S-Adenosyl-L-homocysteine + 2 proton  (cytosol)
   Genes: WP_000139096.1
   KEGG R06868; MetaNetX MNXR105385

10. Phosphatidate Phosphatase (HMR_0775), EC 3.1.3.4
   Water + sphingosine 1-phosphate(1-) → hydrogenphosphate + sphingosine(1+)  (cytosol)
   Genes: WP_001298457.1

11. Sialidase, Cytosol (Neu2) (NEU21)
   N-acetylneuraminosyl-D-galactosyl-N-acetyl-D-galactosaminyl-(N-acetylneuraminosyl)-D-galactosyl-D-glucosylceramide dianion + Water → N-acetylneuraminate + ganglioside GM1  (cytosol)
   Genes: WP_000871492.1

12. Serine C-Palmitoyltransferase (SERPT), EC 2.3.1.50
   proton + Palmitoyl-CoA (n-C16:0CoA) + L-serine → (2S)-1-hydroxy-3-oxooctadecan-2-aminium + Carbon dioxide + Coenzyme A  (cytosol)
   Genes: WP_000184865.1
   KEGG R01281; MetaNetX MNXR104347

13. 3-Sn-Phosphatidate Phosphohydrolase Sphingolipid Metabolism (r0787), EC 3.1.3.4
   Water + (2S,3R)-2-azaniumyl-3-hydroxyoctadecyl phosphate → hydrogenphosphate + sphinganine(1+)  (cytosol)
   Genes: WP_001298457.1

Genes: WP_000871492.1, APECO1_RS01825, WP_000177871.1, WP_001298457.1, APECO1_RS24510, WP_000184865.1, WP_000461633.1, WP_000139096.1